Galactose metabolism in Halalkalicoccus jeotgali (strain DSM 18796 / CECT 7217 / JCM 14584 / KCTC 4019 / B3)
Subsystem of Path2Models BMID000000141027, a genome-scale metabolic model of Halalkalicoccus jeotgali (strain DSM 18796 / CECT 7217 / JCM 14584 / KCTC 4019 / B3). It holds 10 reactions and 9 genes.
The model assigns no subsystems; reactions are grouped by the KEGG pathway of their KEGG reaction, so a group may be only a fragment of its pathway. Arrows are two-way because the pipeline did not curate directions.

1. alpha-D-Glucose 1-phosphate 1,6-phosphomutase (MNXR34277_i), EC 5.4.2.10, 5.4.2.2, 5.4.2.5, 5.4.2.6, 5.4.2.8
   alpha-D-glucose 6-phosphate(2-) <-> alpha-D-glucose 1-phosphate(2-)  (intracellular)
   Genes: glmM
   KEGG R00959

2. ATP:alpha-D-glucose 6-phosphotransferase (MNXR14890_i), EC 2.7.1.1, 2.7.1.2
   H(+) + alpha-D-glucose 6-phosphate(2-) + ADP <-> ATP + alpha-D-glucose  (intracellular)
   Genes: HACJB3_RS14610
   KEGG R01786

3. Lactose galactohydrolase (MNXR35625_i), EC 3.2.1.108, 3.2.1.23
   H2O + lactose <-> D-galactopyranose + alpha-D-glucose  (intracellular)
   Genes: HACJB3_RS15975
   KEGG R01678, R06098

4. alpha-D-Glucose 6-phosphate phosphohydrolase (MNXR14892_i), EC 3.1.3.9
   H2O + alpha-D-glucose 6-phosphate(2-) <-> phosphate + alpha-D-glucose  (intracellular)
   Genes: HACJB3_RS14610
   KEGG R01788

5. Galactan galactohydrolase (MNXR59222_i), EC 3.2.1.23
   H2O + galactan <-> galactan + D-galactopyranose  (intracellular)
   Genes: HACJB3_RS15975
   KEGG R01105, R06202

6. D-tagatose 1,6-bisphosphate D-glyceraldehyde-3-phosphate-lyase (glycerone-phosphate-forming) (MNXR5031_i), EC 4.1.2.40
   D-tagatose 1,6-bisphosphate <-> D-glyceraldehyde 3-phosphate + glycerone phosphate  (intracellular)
   Genes: fba
   KEGG R01069

7. Stachyose fructohydrolase (MNXR59507_i), EC 3.2.1.26
   stachyose + H2O <-> beta-D-fructofuranose + manninotriose  (intracellular)
   Genes: HACJB3_RS04535
   KEGG R03635, R06101

8. Raffinose fructohydrolase (MNXR55876_i), EC 3.2.1.26
   H2O + raffinose <-> melibiose + beta-D-fructofuranose  (intracellular)
   Genes: HACJB3_RS04535
   KEGG R02410, R06100

9. UDP-glucose 4-epimerase (MNXR55998_i), EC 5.1.3.2
   UDP-D-glucose(2-) <-> UDP-alpha-D-galactose  (intracellular)
   Genes: HACJB3_RS02985 or HACJB3_RS03275
   KEGG R00291

10. D-Galactonate hydro-lyase (MNXR2500_i), EC 4.2.1.6
   D-galactonate <-> 2-dehydro-3-deoxy-D-galactonate + H2O  (intracellular)
   Genes: HACJB3_RS07560 or dgoD
   KEGG R03033